# Carbon metabolism - Allochromatium vinosum
KEGG pathway alv01200
Organism: Allochromatium vinosum (Prokaryotes > Bacteria > other Gammaproteobacteria > Allochromatium)
Genes are placed on KEGG's reference pathway by orthology. The organism may not use every step.
Class: Pathway map

[Reductive pentose phosphate cycle (Calvin cycle) (module M00165, complete in this genome)]
(1) CO2 + D-Ribulose 1,5-bisphosphate => 3-Phospho-D-glycerate. D-Ribulose 1,5-bisphosphate + CO2 + H2O <=> 2 3-Phospho-D-glycerate (R00024, EC 4.1.1.39). Catalysed by ribulose-bisphosphate carboxylase large chain: Alvin_1365, Alvin_2545, Alvin_2750; ribulose-bisphosphate carboxylase small chain: Alvin_1366, Alvin_2749, Alvin_2751.
(2) 3-Phospho-D-glycerate <=> 3-Phospho-D-glyceroyl phosphate. ATP + 3-Phospho-D-glycerate <=> ADP + 3-Phospho-D-glyceroyl phosphate (R01512, EC 2.7.2.3). Catalysed by phosphoglycerate kinase: Alvin_0314.
(3) 3-Phospho-D-glyceroyl phosphate <=> D-Glyceraldehyde 3-phosphate. D-Glyceraldehyde 3-phosphate + Orthophosphate + NAD+ <=> 3-Phospho-D-glyceroyl phosphate + NADH + H+ (R01061, EC 1.2.1.12). Catalysed by glyceraldehyde 3-phosphate dehydrogenase (phosphorylating): Alvin_0315.
(4) D-Glyceraldehyde 3-phosphate <=> Glycerone phosphate (R01015, EC 5.3.1.1). Catalysed by triosephosphate isomerase (TIM): Alvin_2432.
(5) D-Glyceraldehyde 3-phosphate + Glycerone phosphate <=> D-Fructose 1,6-bisphosphate. D-Fructose 1,6-bisphosphate <=> Glycerone phosphate + D-Glyceraldehyde 3-phosphate (R01068, EC 4.1.2.13). Catalysed by fructose-bisphosphate aldolase, class II: Alvin_0312.
(6) D-Fructose 1,6-bisphosphate => D-Fructose 6-phosphate. D-Fructose 1,6-bisphosphate + H2O <=> D-Fructose 6-phosphate + Orthophosphate (R00762, EC 3.1.3.11). Catalysed by fructose-1,6-bisphosphatase I: Alvin_0677.
(7) D-Fructose 6-phosphate + D-Glyceraldehyde 3-phosphate <=> D-Erythrose 4-phosphate + D-Xylulose 5-phosphate (R01067, EC 2.2.1.1). Catalysed by transketolase: Alvin_0316.
(8) D-Erythrose 4-phosphate + Glycerone phosphate => Sedoheptulose 1,7-bisphosphate. Sedoheptulose 1,7-bisphosphate <=> Glycerone phosphate + D-Erythrose 4-phosphate (R01829, EC 4.1.2.13). Catalysed by fructose-bisphosphate aldolase, class II: Alvin_0312.
(9) From the product of step 7: D-Erythrose 4-phosphate + D-Fructose 6-phosphate <=> Sedoheptulose 7-phosphate + D-Glyceraldehyde 3-phosphate. Sedoheptulose 7-phosphate + D-Glyceraldehyde 3-phosphate <=> D-Erythrose 4-phosphate + D-Fructose 6-phosphate (R08575, EC 2.2.1.2). Catalysed by transaldolase: Alvin_2311.
(10) From the product of step 8: Sedoheptulose 1,7-bisphosphate => Sedoheptulose 7-phosphate. Reaction R01845. No gene is listed for this step.
(11) Sedoheptulose 7-phosphate + D-Glyceraldehyde 3-phosphate <=> D-Ribose 5-phosphate + D-Xylulose 5-phosphate (R01641, EC 2.2.1.1). Catalysed by transketolase: Alvin_0316.
(12) D-Ribose 5-phosphate <=> D-Ribulose 5-phosphate (R01056, EC 5.3.1.6). Catalysed by ribose 5-phosphate isomerase A: Alvin_2900.
(13) From the product of step 11: D-Xylulose 5-phosphate <=> D-Ribulose 5-phosphate. D-Ribulose 5-phosphate <=> D-Xylulose 5-phosphate (R01529, EC 5.1.3.1). Catalysed by ribulose-phosphate 3-epimerase: Alvin_0272.
(14) D-Ribulose 5-phosphate => D-Ribulose 1,5-bisphosphate. ATP + D-Ribulose 5-phosphate <=> ADP + D-Ribulose 1,5-bisphosphate (R01523, EC 2.7.1.19). Catalysed by phosphoribulokinase: Alvin_0562.

[Pentose phosphate pathway (Pentose phosphate cycle) (module M00004, complete in this genome)]
(1) beta-D-Glucose 6-phosphate => D-Glucono-1,5-lactone 6-phosphate. beta-D-Glucose 6-phosphate + NADP+ <=> D-Glucono-1,5-lactone 6-phosphate + NADPH + H+ (R02736, EC 1.1.1.363, 1.1.1.49). Catalysed by glucose-6-phosphate 1-dehydrogenase: Alvin_2753. Alternatively: beta-D-Glucose 6-phosphate + NAD+ <=> D-Glucono-1,5-lactone 6-phosphate + NADH + H+ (R10907, EC 1.1.1.363). Catalysed by glucose-6-phosphate 1-dehydrogenase: Alvin_2753.
(2) D-Glucono-1,5-lactone 6-phosphate => 6-Phospho-D-gluconate. D-Glucono-1,5-lactone 6-phosphate + H2O <=> 6-Phospho-D-gluconate (R02035, EC 3.1.1.31). Catalysed by 6-phosphogluconolactonase: Alvin_0460.
(3) 6-Phospho-D-gluconate => D-Ribulose 5-phosphate. 6-Phospho-D-gluconate + NADP+ <=> D-Ribulose 5-phosphate + CO2 + NADPH + H+ (R01528, EC 1.1.1.44). Catalysed by 6-phosphogluconate dehydrogenase: Alvin_1628. Alternatively: 6-Phospho-D-gluconate + NAD+ <=> D-Ribulose 5-phosphate + CO2 + NADH + H+ (R10221, EC 1.1.1.343). Catalysed by 6-phosphogluconate dehydrogenase: Alvin_1628.
(4) D-Ribulose 5-phosphate <=> D-Xylulose 5-phosphate. Reaction R01529 (Alvin_0272), as in step 13 of module M00165.
(5) From the product of step 3: D-Ribulose 5-phosphate <=> D-Ribose 5-phosphate. Reaction R01056 (Alvin_2900), as in step 12 of module M00165.
(6) D-Ribose 5-phosphate + D-Xylulose 5-phosphate <=> Sedoheptulose 7-phosphate + D-Glyceraldehyde 3-phosphate. Reaction R01641 (Alvin_0316), as in step 11 of module M00165.
(7) Sedoheptulose 7-phosphate + D-Glyceraldehyde 3-phosphate <=> D-Erythrose 4-phosphate + D-Fructose 6-phosphate. Reaction R08575 (Alvin_2311), as in step 9 of module M00165.
(8) D-Erythrose 4-phosphate + D-Xylulose 5-phosphate <=> D-Fructose 6-phosphate + D-Glyceraldehyde 3-phosphate. Reaction R01067 (Alvin_0316), as in step 7 of module M00165.
(9) D-Fructose 6-phosphate <=> alpha-D-Glucose 6-phosphate. alpha-D-Glucose 6-phosphate <=> D-Fructose 6-phosphate (R13199, EC 5.3.1.9). Catalysed by glucose-6-phosphate isomerase: Alvin_2739.
(10) alpha-D-Glucose 6-phosphate <=> beta-D-Glucose 6-phosphate (R02739, EC 5.3.1.9). Catalysed by glucose-6-phosphate isomerase: Alvin_2739.

[Glycolysis (Embden-Meyerhof pathway), glucose => pyruvate (module M00001, complete in this genome)]
(1) alpha-D-Glucose => alpha-D-Glucose 6-phosphate. ATP + alpha-D-Glucose <=> ADP + alpha-D-Glucose 6-phosphate (R01786, EC 2.7.1.2). Catalysed by glucokinase: Alvin_1326.
(2) alpha-D-Glucose 6-phosphate <=> D-Fructose 6-phosphate. Reaction R13199 (Alvin_2739), as in step 9 of module M00004.
(3) D-Fructose 6-phosphate => D-Fructose 1,6-bisphosphate. ATP + D-Fructose 6-phosphate <=> ADP + D-Fructose 1,6-bisphosphate (R00756, EC 2.7.1.11). Catalysed by ATP-dependent phosphofructokinase / diphosphate-dependent phosphofructokinase: Alvin_2908.
(4) D-Fructose 1,6-bisphosphate <=> Glycerone phosphate + D-Glyceraldehyde 3-phosphate. Reaction R01068 (Alvin_0312), as in step 5 of module M00165.
(5) Glycerone phosphate <=> D-Glyceraldehyde 3-phosphate. Reaction R01015 (Alvin_2432), as in step 4 of module M00165.
(6) D-Glyceraldehyde 3-phosphate <=> 3-Phospho-D-glyceroyl phosphate. Reaction R01061 (Alvin_0315), as in step 3 of module M00165.
(7) 3-Phospho-D-glyceroyl phosphate <=> 3-Phospho-D-glycerate. Reaction R01512 (Alvin_0314), as in step 2 of module M00165.
(8) 3-Phospho-D-glycerate <=> 2-Phospho-D-glycerate. 2-Phospho-D-glycerate <=> 3-Phospho-D-glycerate (R01518, EC 5.4.2.12). Catalysed by 2,3-bisphosphoglycerate-independent phosphoglycerate mutase: Alvin_1552.
(9) 2-Phospho-D-glycerate <=> Phosphoenolpyruvate. 2-Phospho-D-glycerate <=> Phosphoenolpyruvate + H2O (R00658, EC 4.2.1.11). Catalysed by enolase 1/2/3: Alvin_0391.
(10) Phosphoenolpyruvate => Pyruvate. ATP + Pyruvate <=> ADP + Phosphoenolpyruvate (R00200, EC 2.7.1.40). Catalysed by pyruvate kinase: Alvin_0313.

[Glycine cleavage system (module M00621, complete in this genome)]
(1) Glycine + Lipoylprotein <=> [Protein]-S8-aminomethyldihydrolipoyllysine + CO2 (R03425, EC 1.4.4.2). Catalysed by glycine cleavage system P protein (glycine dehydrogenase) subunit 1: Alvin_0913; glycine cleavage system P protein (glycine dehydrogenase) subunit 2: Alvin_0911.
(2) [Protein]-S8-aminomethyldihydrolipoyllysine + Tetrahydrofolate <=> Dihydrolipoylprotein + 5,10-Methylenetetrahydrofolate + Ammonia (R04125, EC 2.1.2.10). Catalysed by glycine cleavage system T protein (aminomethyltransferase): Alvin_0915.
(3) Dihydrolipoylprotein => Lipoylprotein. Dihydrolipoylprotein + NAD+ <=> Lipoylprotein + NADH + H+ (R03815, EC 1.8.1.4). Catalysed by dihydrolipoyl dehydrogenase: Alvin_0803.
(4) From the substrate of step 2: Glycine + Tetrahydrofolate => Ammonia + 5,10-Methylenetetrahydrofolate. Glycine + Tetrahydrofolate + NAD+ <=> 5,10-Methylenetetrahydrofolate + Ammonia + CO2 + NADH + H+ (R01221, EC 1.4.1.27). Catalysed by glycine cleavage system P protein (glycine dehydrogenase) subunit 1: Alvin_0913; glycine cleavage system P protein (glycine dehydrogenase) subunit 2: Alvin_0911; dihydrolipoyl dehydrogenase: Alvin_0803; glycine cleavage system T protein (aminomethyltransferase): Alvin_0915; glycine cleavage system H protein: Alvin_0914.

[Serine biosynthesis, glycerate-3P => serine (module M00020, complete in this genome)]
(1) 3-Phospho-D-glycerate => 3-Phosphonooxypyruvate. 3-Phospho-D-glycerate + NAD+ <=> 3-Phosphonooxypyruvate + NADH + H+ (R01513, EC 1.1.1.95). Catalysed by D-3-phosphoglycerate dehydrogenase / 2-oxoglutarate reductase: Alvin_2085.
(2) 3-Phosphonooxypyruvate => O-Phospho-L-serine. O-Phospho-L-serine + 2-Oxoglutarate <=> 3-Phosphonooxypyruvate + L-Glutamate (R04173, EC 2.6.1.52). Catalysed by phosphoserine aminotransferase: Alvin_1956, Alvin_1986.
(3) O-Phospho-L-serine => L-Serine. O-Phospho-L-serine + H2O <=> L-Serine + Orthophosphate (R00582, EC 3.1.3.3). Catalysed by phosphoserine phosphatase: Alvin_2518.

[Citrate cycle, first carbon oxidation, oxaloacetate => 2-oxoglutarate (module M00010, complete in this genome)]
(1) Oxaloacetate + Acetyl-CoA <=> Citrate. Citrate + CoA <=> Acetyl-CoA + H2O + Oxaloacetate (R00351, EC 2.3.3.1, 2.3.3.5). Catalysed by citrate synthase: Alvin_2161, Alvin_3052; 2-methylcitrate synthase: Alvin_0096.
(2) Citrate => Isocitrate. Citrate <=> cis-Aconitate + H2O (R01325, EC 4.2.1.3). Catalysed by aconitate hydratase A / 2-methylisocitrate dehydratase: Alvin_1513. Then: Isocitrate <=> cis-Aconitate + H2O (R01900, EC 4.2.1.3). Catalysed by aconitate hydratase A / 2-methylisocitrate dehydratase: Alvin_1513. Alternatively: Citrate <=> Isocitrate (R01324, EC 4.2.1.3). Catalysed by aconitate hydratase A / 2-methylisocitrate dehydratase: Alvin_1513.
(3) Isocitrate => 2-Oxoglutarate. Isocitrate + NADP+ <=> Oxalosuccinate + NADPH + H+ (R01899, EC 1.1.1.42). Catalysed by isocitrate dehydrogenase: Alvin_2218. Then: Oxalosuccinate <=> 2-Oxoglutarate + CO2 (R00268, EC 1.1.1.42). Catalysed by isocitrate dehydrogenase: Alvin_2218. Alternatively: Isocitrate + NADP+ <=> 2-Oxoglutarate + CO2 + NADPH + H+ (R00267, EC 1.1.1.42). Catalysed by isocitrate dehydrogenase: Alvin_2218.

[Pyruvate oxidation, pyruvate => acetyl-CoA (module M00307, complete in this genome)]
(1) Pyruvate + Thiamin diphosphate => 2-(alpha-Hydroxyethyl)thiamine diphosphate. Pyruvate + Thiamin diphosphate <=> 2-(alpha-Hydroxyethyl)thiamine diphosphate + CO2 (R00014, EC 1.2.4.1). Catalysed by pyruvate dehydrogenase E1 component: Alvin_0805.
(2) 2-(alpha-Hydroxyethyl)thiamine diphosphate + Enzyme N6-(lipoyl)lysine <=> [Dihydrolipoyllysine-residue acetyltransferase] S-acetyldihydrolipoyllysine + Thiamin diphosphate (R03270, EC 1.2.4.1). Catalysed by pyruvate dehydrogenase E1 component: Alvin_0805.
(3) [Dihydrolipoyllysine-residue acetyltransferase] S-acetyldihydrolipoyllysine => Acetyl-CoA + Enzyme N6-(dihydrolipoyl)lysine. Acetyl-CoA + Enzyme N6-(dihydrolipoyl)lysine <=> CoA + [Dihydrolipoyllysine-residue acetyltransferase] S-acetyldihydrolipoyllysine (R02569, EC 2.3.1.12). Catalysed by pyruvate dehydrogenase E2 component (dihydrolipoyllysine-residue acetyltransferase): Alvin_0804.
Alternative to steps 1-3: Pyruvate => Acetyl-CoA. Pyruvate + CoA + NAD+ <=> Acetyl-CoA + CO2 + NADH + H+ (R00209, EC 1.2.1.104). Catalysed by pyruvate dehydrogenase E1 component: Alvin_0805; dihydrolipoyl dehydrogenase: Alvin_0803; pyruvate dehydrogenase E2 component (dihydrolipoyllysine-residue acetyltransferase): Alvin_0804. Alternatively: 2 Reduced ferredoxin + Acetyl-CoA + CO2 + 2 H+ <=> 2 Oxidized ferredoxin + Pyruvate + CoA (R01196, EC 1.2.7.1). Catalysed by pyruvate-ferredoxin/flavodoxin oxidoreductase: Alvin_0264, Alvin_1172. Alternatively: Pyruvate + CoA + Oxidized flavodoxin <=> Acetyl-CoA + CO2 + Reduced flavodoxin (R10866, EC 1.2.8.1). Catalysed by pyruvate-ferredoxin/flavodoxin oxidoreductase: Alvin_0264, Alvin_1172.
(4) Enzyme N6-(dihydrolipoyl)lysine => Enzyme N6-(lipoyl)lysine. Enzyme N6-(dihydrolipoyl)lysine + NAD+ <=> Enzyme N6-(lipoyl)lysine + NADH + H+ (R07618, EC 1.8.1.4). Catalysed by dihydrolipoyl dehydrogenase: Alvin_0803.

[Phosphate acetyltransferase-acetate kinase pathway, acetyl-CoA => acetate (module M00579, complete in this genome)]
(1) Acetyl-CoA <=> Acetyl phosphate. Acetyl-CoA + Orthophosphate <=> CoA + Acetyl phosphate (R00230, EC 2.3.1.8). Catalysed by phosphate acetyltransferase: Alvin_0609.
(2) Acetyl phosphate <=> Acetate. ATP + Acetate <=> ADP + Acetyl phosphate (R00315, EC 2.7.2.1). Catalysed by acetate kinase: Alvin_0610.

[CAM (Crassulacean acid metabolism), light (module M00169, complete in this genome)]
(1) (S)-Malate <=> Pyruvate + CO2. (S)-Malate + NADP+ <=> Pyruvate + CO2 + NADPH + H+ (R00216, EC 1.1.1.40). Catalysed by malate dehydrogenase (oxaloacetate-decarboxylating)(NADP+): Alvin_3051.
(2) Pyruvate => Phosphoenolpyruvate. ATP + Pyruvate + Orthophosphate <=> AMP + Phosphoenolpyruvate + Diphosphate (R00206, EC 2.7.9.1). Catalysed by pyruvate, orthophosphate dikinase: Alvin_2105.

[Reductive citrate cycle (Arnon-Buchanan cycle) (module M00173, partly present)]
(1) Acetyl-CoA <=> Pyruvate. Reaction R01196 (Alvin_0264, Alvin_1172), as in the alternative to steps 1-3 of module M00307. Alternatively: Reaction R10866 (Alvin_0264, Alvin_1172), as in the alternative to steps 1-3 of module M00307.
(2) Pyruvate => Phosphoenolpyruvate. ATP + Pyruvate + H2O <=> AMP + Phosphoenolpyruvate + Orthophosphate (R00199, EC 2.7.9.2). Catalysed by pyruvate, water dikinase: Alvin_0839. Alternatively: Reaction R00206 (Alvin_2105), as in step 2 of module M00169.
(3) Phosphoenolpyruvate => Oxaloacetate. Orthophosphate + Oxaloacetate <=> H2O + Phosphoenolpyruvate + CO2 (R00345, EC 4.1.1.31). Catalysed by phosphoenolpyruvate carboxylase: Alvin_2986.
Alternative to steps 2-3: Pyruvate => Oxaloacetate. ATP + Pyruvate + HCO3- <=> ADP + Orthophosphate + Oxaloacetate (R00344, EC 6.4.1.1). Catalysed by pyruvate carboxylase subunit A: Alvin_1669; pyruvate carboxylase subunit B: Alvin_1668.
(4) Oxaloacetate <=> (S)-Malate. Reaction R00342. No gene is listed for this step.
(5) (S)-Malate <=> Fumarate. (S)-Malate <=> Fumarate + H2O (R01082, EC 4.2.1.2). Catalysed by fumarate hydratase, class I: Alvin_0979.
(6) Fumarate <=> Succinate. Quinone + Succinate <=> Hydroquinone + Fumarate (R02164, EC 1.3.5.1). Catalysed by succinate dehydrogenase flavoprotein subunit: Alvin_1961; succinate dehydrogenase iron-sulfur subunit: Alvin_1653; succinate dehydrogenase cytochrome b subunit: Alvin_1963; succinate dehydrogenase membrane anchor subunit: Alvin_1962.
(7) Succinate <=> Succinyl-CoA. ATP + Succinate + CoA <=> ADP + Orthophosphate + Succinyl-CoA (R00405, EC 6.2.1.5). Catalysed by succinyl-CoA synthetase alpha subunit: Alvin_1506; succinyl-CoA synthetase beta subunit: Alvin_1505.
(8) Succinyl-CoA <=> 2-Oxoglutarate. Reaction R01197. No gene is listed for this step.
(9) 2-Oxoglutarate <=> Isocitrate. Reaction R00267 (Alvin_2218), as in step 3 of module M00010.
(10) Isocitrate => cis-Aconitate. Reaction R01900 (Alvin_1513), as in step 2 of module M00010.
(11) cis-Aconitate => Citrate. Reaction R01325 (Alvin_1513), as in step 2 of module M00010.
(12) Citrate => (3S)-Citryl-CoA. Reaction R01322. No gene is listed for this step.
(13) (3S)-Citryl-CoA => Oxaloacetate + Acetyl-CoA. Reaction R00354. No gene is listed for this step.

[Formaldehyde assimilation, serine pathway (module M00346, partly present)]
(1) Glycine => L-Serine. 5,10-Methylenetetrahydrofolate + Glycine + H2O <=> Tetrahydrofolate + L-Serine (R00945, EC 2.1.2.1). Catalysed by glycine hydroxymethyltransferase: Alvin_1774.
(2) L-Serine => Hydroxypyruvate. L-Serine + Glyoxylate <=> Hydroxypyruvate + Glycine (R00588, EC 2.6.1.45). Catalysed by alanine-glyoxylate transaminase / serine-glyoxylate transaminase / serine-pyruvate transaminase: Alvin_0550.
(3) Hydroxypyruvate => D-Glycerate. Reaction R01388. No gene is listed for this step.
(4) D-Glycerate => 2-Phospho-D-glycerate. D-Glycerate + ATP <=> 2-Phospho-D-glycerate + ADP (R08572, EC 2.7.1.165). Catalysed by glycerate 2-kinase: Alvin_0475.
(5) 2-Phospho-D-glycerate <=> Phosphoenolpyruvate. Reaction R00658 (Alvin_0391), as in step 9 of module M00001.
(6) Phosphoenolpyruvate => Oxaloacetate. Reaction R00345 (Alvin_2986), as in step 3 of module M00173.
(7) Oxaloacetate <=> (S)-Malate. Reaction R00342. No gene is listed for this step.
(8) (S)-Malate => L-Malyl-CoA. Reaction R01256. No gene is listed for this step.
(9) L-Malyl-CoA <=> Glyoxylate. Reaction R00473. No gene is listed for this step.
(10) Glyoxylate => Glycine. Reaction R00588 (Alvin_0550), as in step 2 of module M00346.

[Methylcitrate cycle (module M00982, partly present)]
(1) Oxaloacetate + Propanoyl-CoA <=> 2-Methylcitrate. 2-Methylcitrate + CoA <=> Propanoyl-CoA + Oxaloacetate + H2O (R00931, EC 2.3.3.5). Catalysed by 2-methylcitrate synthase: Alvin_0096.
(2) 2-Methylcitrate => 2-Methyl-trans-aconitate. 2-Methylcitrate <=> 2-Methyl-trans-aconitate + H2O (R11263, EC 4.2.1.117). Catalysed by 2-methylcitrate dehydratase (2-methyl-trans-aconitate forming): Alvin_0079.
(3) 2-Methyl-trans-aconitate <=> (Z)-But-2-ene-1,2,3-tricarboxylate (R11264, EC 5.3.3.-). Catalysed by 2-methylaconitate isomerase: Alvin_0080.
(4) (Z)-But-2-ene-1,2,3-tricarboxylate <=> (2S,3R)-3-Hydroxybutane-1,2,3-tricarboxylate. (2S,3R)-3-Hydroxybutane-1,2,3-tricarboxylate <=> (Z)-But-2-ene-1,2,3-tricarboxylate + H2O (R04425, EC 4.2.1.99). Catalysed by aconitate hydratase A / 2-methylisocitrate dehydratase: Alvin_1513.
(5) (2S,3R)-3-Hydroxybutane-1,2,3-tricarboxylate <=> Succinate. (2S,3R)-3-Hydroxybutane-1,2,3-tricarboxylate <=> Pyruvate + Succinate (R00409, EC 4.1.3.30). Catalysed by isocitrate/methylisocitrate lyase: Alvin_1848; methylisocitrate lyase: Alvin_0097.
(6) Succinate <=> Fumarate. Reaction R02164 (Alvin_1961, Alvin_1653, Alvin_1963, Alvin_1962), as in step 6 of module M00173.
(7) Fumarate <=> (S)-Malate. Reaction R01082 (Alvin_0979), as in step 5 of module M00173.
(8) (S)-Malate => Oxaloacetate. Reaction R00342 or R00361. No gene is listed for this step.

[Glyoxylate cycle (module M00012, partly present)]
(1) Acetyl-CoA + Oxaloacetate <=> Citrate. Reaction R00351 (Alvin_2161, Alvin_3052, Alvin_0096), as in step 1 of module M00010.
(2) Citrate => cis-Aconitate. Reaction R01325 (Alvin_1513), as in step 2 of module M00010.
(3) cis-Aconitate => Isocitrate. Reaction R01900 (Alvin_1513), as in step 2 of module M00010.
(4) Isocitrate => Glyoxylate. Isocitrate <=> Succinate + Glyoxylate (R00479, EC 4.1.3.1). Catalysed by isocitrate/methylisocitrate lyase: Alvin_1848.
(5) Acetyl-CoA + Glyoxylate <=> (S)-Malate. (S)-Malate + CoA <=> Acetyl-CoA + H2O + Glyoxylate (R00472, EC 2.3.3.9). Catalysed by malate synthase: Alvin_2606.
(6) (S)-Malate <=> Oxaloacetate. Reaction R00342. No gene is listed for this step.

[Further reactions]
Acetyl-CoA => Malonyl-CoA. ATP + Acetyl-CoA + HCO3- <=> ADP + Orthophosphate + Malonyl-CoA (R00742, EC 6.4.1.2). Catalysed by acetyl-CoA carboxylase, biotin carboxylase subunit: Alvin_1906; acetyl-CoA carboxylase carboxyl transferase subunit alpha: Alvin_0693; acetyl-CoA carboxylase carboxyl transferase subunit beta: Alvin_1599; acetyl-CoA carboxylase biotin carboxyl carrier protein: Alvin_1907.
Acetoacetyl-CoA <=> Acetyl-CoA. 2 Acetyl-CoA <=> CoA + Acetoacetyl-CoA (R00238, EC 2.3.1.9). Catalysed by acetyl-CoA C-acetyltransferase: Alvin_0063.
Acetoacetyl-CoA <=> (R)-3-Hydroxybutanoyl-CoA. (R)-3-Hydroxybutanoyl-CoA + NADP+ <=> Acetoacetyl-CoA + NADPH + H+ (R01977, EC 1.1.1.36). Catalysed by acetoacetyl-CoA reductase: Alvin_0066.
D-Ribulose 1,5-bisphosphate => 2-Phosphoglycolate + 3-Phospho-D-glycerate. D-Ribulose 1,5-bisphosphate + Oxygen <=> 3-Phospho-D-glycerate + 2-Phosphoglycolate (R03140, EC 4.1.1.39). Catalysed by ribulose-bisphosphate carboxylase large chain: Alvin_1365, Alvin_2545, Alvin_2750; ribulose-bisphosphate carboxylase small chain: Alvin_1366, Alvin_2749, Alvin_2751.
Glyoxylate + L-Glutamate => 2-Oxoglutarate + Glycine. Glycine + 2-Oxoglutarate <=> Glyoxylate + L-Glutamate (R00372, EC 2.6.1.44). Catalysed by alanine-glyoxylate transaminase / serine-glyoxylate transaminase / serine-pyruvate transaminase: Alvin_0550.
Glyoxylate => Glycine. L-Alanine + Glyoxylate <=> Pyruvate + Glycine (R00369, EC 2.6.1.44). Catalysed by alanine-glyoxylate transaminase / serine-glyoxylate transaminase / serine-pyruvate transaminase: Alvin_0550.
Acetate => Acetyl-CoA. ATP + Acetate + CoA <=> AMP + Diphosphate + Acetyl-CoA (R00235, EC 6.2.1.1). Catalysed by acetyl-CoA synthetase: Alvin_0165.
10-Formyltetrahydrofolate => 5,10-Methenyltetrahydrofolate. 5,10-Methenyltetrahydrofolate + H2O <=> 10-Formyltetrahydrofolate + H+ (R01655, EC 3.5.4.9). Catalysed by methylenetetrahydrofolate dehydrogenase (NADP+) / methenyltetrahydrofolate cyclohydrolase: Alvin_2030.
5,10-Methenyltetrahydrofolate => 5,10-Methylenetetrahydrofolate. 5,10-Methylenetetrahydrofolate + NADP+ <=> 5,10-Methenyltetrahydrofolate + NADPH (R01220, EC 1.5.1.5). Catalysed by methylenetetrahydrofolate dehydrogenase (NADP+) / methenyltetrahydrofolate cyclohydrolase: Alvin_2030.
5,10-Methylenetetrahydrofolate => 5-Methyltetrahydrofolate. 5-Methyltetrahydrofolate + NAD+ <=> 5,10-Methylenetetrahydrofolate + NADH + H+ (R07168, EC 1.5.1.54). Catalysed by methylenetetrahydrofolate reductase (NADH): Alvin_0321.
Oxaloacetate => Phosphoenolpyruvate. ATP + Oxaloacetate <=> ADP + Phosphoenolpyruvate + CO2 (R00341, EC 4.1.1.49). Catalysed by phosphoenolpyruvate carboxykinase (ATP): Alvin_1133.
L-Serine => O-Acetyl-L-serine. L-Serine + Acetyl-CoA <=> O-Acetyl-L-serine + CoA (R00586, EC 2.3.1.30). Catalysed by serine O-acetyltransferase: Alvin_0863.
D-Ribose 5-phosphate <=> 5-Phospho-alpha-D-ribose 1-diphosphate. ATP + D-Ribose 5-phosphate <=> AMP + 5-Phospho-alpha-D-ribose 1-diphosphate (R01049, EC 2.7.6.1). Catalysed by ribose-phosphate pyrophosphokinase: Alvin_2382.
2-Oxoglutarate => Succinyl-CoA. 2-Oxoglutarate + CoA + NAD+ <=> Succinyl-CoA + CO2 + NADH + H+ (R08549, EC 1.2.1.105). Catalysed by 2-oxoglutarate dehydrogenase E1 component: Alvin_0293; dihydrolipoyl dehydrogenase: Alvin_0803; 2-oxoglutarate dehydrogenase E2 component (dihydrolipoamide succinyltransferase): Alvin_0292.
alpha-D-Glucose 6-phosphate <=> beta-D-Fructose 6-phosphate (R02740, EC 5.3.1.9). Catalysed by glucose-6-phosphate isomerase: Alvin_2739.
L-Serine => Ammonia + Pyruvate. L-Serine <=> Pyruvate + Ammonia (R00220, EC 4.3.1.19). Catalysed by threonine dehydratase: Alvin_2212.
Formate => CO2. Formate + NAD+ <=> H+ + CO2 + NADH (R00519, EC 1.17.1.9). Catalysed by formate dehydrogenase major subunit: Alvin_2451, Alvin_2452; formate dehydrogenase iron-sulfur subunit: Alvin_2453; formate dehydrogenase subunit gamma: Alvin_2454.

[Modules complete in this genome]
Serine biosynthesis, glycerate-3P => serine (M00020)
Citrate cycle, first carbon oxidation, oxaloacetate => 2-oxoglutarate (M00010)
Glycolysis, core module involving three-carbon compounds (M00002)
Pentose phosphate pathway (Pentose phosphate cycle) (M00004)
PRPP biosynthesis, ribose-5P => PRPP (M00005)
Pentose phosphate pathway, oxidative phase, glucose-6P => ribulose-5P (M00006)
Glycolysis (Embden-Meyerhof pathway), glucose => pyruvate (M00001)
Pentose phosphate pathway, non-oxidative phase, fructose-6P => ribose-5P (M00007)
Glycine cleavage system (M00621)
Phosphate acetyltransferase-acetate kinase pathway, acetyl-CoA => acetate (M00579)
Pyruvate oxidation, pyruvate => acetyl-CoA (M00307)
Reductive pentose phosphate cycle (Calvin cycle) (M00165)
CAM (Crassulacean acid metabolism), light (M00169)
